SRR9205657.asm1 (Gibbons-Lab/2021_microbiome_course_data): Oxidoreduction of electron transfer metabolites
Organism: an organism or community that the file does not name
3 reactions and 4 genes.
The model file names no subsystems; reactions are grouped by the subsystem or pathway that their identifiers have in BiGG, VMH, KEGG or MetaCyc, so a group may be only a fragment of its pathway.

- Oxidized ferredoxin + Hydrogen => Reduced ferredoxin + 2 H+ in the cytosol. FNRR3, encoded by k141_106_68 or k141_145_25.
- 4.5 H+ [cytosol] + Nicotinamide adenine dinucleotide - reduced [cytosol] + Ubiquinone-8 [cytosol] => 3.5 H+ [extracellular space] + Nicotinamide adenine dinucleotide [cytosol] + Ubiquinol-8 [cytosol]. NADH dehydrogenase (ubiquinone-8 & 3.5 protons) (EC 1.6.5.3), encoded by k141_106_67 and k141_106_68 and k141_106_69.
- H+ + Nicotinamide adenine dinucleotide phosphate - reduced + Succinyl-CoA <=> Coenzyme A + Nicotinamide adenine dinucleotide phosphate + Succinic semialdehyde in the cytosol. Succinyl-coA reductase (NADPH) (EC 1.2.1.76), no gene assigned.

Genes: k141_106_68, k141_145_25, k141_106_67, k141_106_69